Escherichia_23 (cgj-tang/MAMBO_MCMC_run): Polycyclic aromatic hydrocarbon degradation
Organism: Escherichia coli O26:H11 str. 11368
3 reactions and 2 genes.
The model file names no subsystems; reactions are grouped by the subsystem or pathway that their identifiers have in BiGG, VMH, KEGG or MetaCyc, so a group may be only a fragment of its pathway.

reaction | equation | compartment | EC | gene rule | PMID
rxn03921_c0: rxn03921 | H2O + NAD + 1-Hydroxy-2-naphthaldehyde <=> NADH + 2 H+ + 1-Hydroxy-2-naphthoate | cytosol_0 | 1.2.1.- | fig|573235.3.peg.4634 | -
rxn03490_c0: benzene 1 4 dicarboxylate NADH oxygen oxidoreductase 1 2 hydroxylating | NADH + O2 + H+ + Terephthalate <=> NAD + Terephthalate-1,2-cis-dihydrodiol | cytosol_0 | 1.14.12.15 | fig|573235.3.peg.3670 | -
rxn03915_c0: 2 formylbenzoate NAD oxidoreductase | H2O + NAD + o-Formylbenzoic acid <=> NADH + 2 H+ + Phthalate | cytosol_0 | 1.2.1.78 | fig|573235.3.peg.4634 | -

Genes: fig|573235.3.peg.4634, fig|573235.3.peg.3670